Arachidonic acid metabolism in Ruegeria pomeroyi (strain ATCC 700808 / DSM 15171 / DSS-3)
Subsystem of Path2Models BMID000000140623, a genome-scale metabolic model of Ruegeria pomeroyi (strain ATCC 700808 / DSM 15171 / DSS-3). It holds 3 reactions and 4 genes.
The model assigns no subsystems; reactions are grouped by the KEGG pathway of their KEGG reaction, so a group may be only a fragment of its pathway. Arrows are two-way because the pipeline did not curate directions.

reaction | equation | compartment | EC | gene rule | PMID
Glutathione: 15-HPETE oxidoreductase | 15(S)-HPETE(1-) + 2 glutathione ⇌ glutathione disulfide(2-) + H2O + 15(S)-HETE(1-) | intracellular | 1.11.1.9 | SPO3742 | -
Glutathione: 5-HPETE oxidoreductase | 2 glutathione + 5(S)-HPTE ⇌ glutathione disulfide(2-) + H2O + 5-hydroxy-6E,8Z,11Z,14Z-icosatetraenoate | intracellular | 1.11.1.9 | SPO3742 | -
(5-Glutamyl)-peptide:amino-acid 5-glutamyltransferase | H(+) + an L-amino acid + leukotriene C4 ⇌ 5-L-glutamyl amino acid + leukotriene D4 | intracellular | 2.3.2.2 | SPO0633 or SPO0866 or SPO3411 | -